A KEGG organism pathway
Organism: Vulpes lagopus (Arctic fox) (Eukaryotes > Animals > Mammals > Carnivora) (part 10 of 15)
Derived from the reference map by orthology, which does not show that the pathway is active here.

[Further reactions]
  L-Serine <=> L-Cysteine. L-Serine + Hydrogen sulfide <=> L-Cysteine + H2O (R00891, EC 4.2.1.22). Catalysed by cystathionine beta-synthase: CBS.
  L-Serine <=> 5,10-Methylenetetrahydromethanopterin. L-Serine + 5,6,7,8-Tetrahydromethanopterin <=> 5,10-Methylenetetrahydromethanopterin + Glycine + H2O (R09099, EC 2.1.2.1). Catalysed by glycine hydroxymethyltransferase: SHMT2, SHMT1.
  Chitin <=> N-Acetyl-D-glucosamine. Chitin + H2O <=> N-Acetyl-D-glucosamine + Chitin (R01206, EC 3.2.1.14). Catalysed by chitinase: CHIA (121487673).
  N-Acetyl-D-glucosamine <=> N-Acetyl-D-mannosamine (R01207, EC 5.1.3.8). Catalysed by N-acylglucosamine 2-epimerase: RENBP (121483335).
  Chitin <=> Chitobiose. Chitin + H2O <=> Chitobiose + Chitin (R02334, EC 3.2.1.14). Catalysed by chitinase: CHIA.
  Chitobiose <=> N-Acetyl-D-glucosamine. Chitobiose + H2O <=> 2 N-Acetyl-D-glucosamine (R00022, EC 3.2.1.52). Catalysed by hexosaminidase: HEXA, HEXB.
  Uroporphyrinogen I <=> Coproporphyrinogen I. Uroporphyrinogen I <=> Coproporphyrinogen I + 4 CO2 (R04972, EC 4.1.1.37). Catalysed by uroporphyrinogen decarboxylase: UROD.
  Heme <=> Biliverdin. Heme + 3 [Reduced NADPH---hemoprotein reductase] + 3 Oxygen <=> Biliverdin + CO + Fe2+ + 3 [Oxidized NADPH---hemoprotein reductase] + 3 H2O (R00311, EC 1.14.14.18). Catalysed by heme oxygenase 1: HMOX1 (121492112); heme oxygenase 2: HMOX2 (121486510).
  Heme <=> Cytochrome c. Cytochrome c <=> Apocytochrome c + Heme (R02480, EC 4.4.1.17). Catalysed by cytochrome c heme-lyase: 121483608.
  Heme <=> Heme O. Heme + H2O + trans,trans-Farnesyl diphosphate <=> Heme O + Diphosphate (R07411, EC 2.5.1.141). Catalysed by heme o synthase: 121488258, 121499775.
  Heme O <=> Heme A. Heme O + H2O + 2 Acceptor <=> Heme A + 2 Reduced acceptor (R07412, EC 1.17.99.9). Catalysed by heme a synthase: COX15 (121484660).
  L-Proline <=> Hydroxyproline. L-Proline + 2-Oxoglutarate + Oxygen <=> Hydroxyproline + Succinate + CO2 (R01252, EC 1.14.11.2). Catalysed by prolyl 4-hydroxylase: P4HA3 (121476560), P4HA1 (121486831), P4HA2 (121495402).
  Hydroxyproline <=> L-1-Pyrroline-3-hydroxy-5-carboxylate. Hydroxyproline + NAD+ <=> L-1-Pyrroline-3-hydroxy-5-carboxylate + NADH + H+ (R03291, EC 1.5.1.2). Catalysed by pyrroline-5-carboxylate reductase: PYCR1, PYCR2, PYCR3.
  Hydroxyproline <=> L-1-Pyrroline-3-hydroxy-5-carboxylate. Hydroxyproline + NADP+ <=> L-1-Pyrroline-3-hydroxy-5-carboxylate + NADPH + H+ (R03293, EC 1.5.1.2). Catalysed by pyrroline-5-carboxylate reductase: PYCR1, PYCR2, PYCR3.
  Hydroxyproline <=> L-1-Pyrroline-3-hydroxy-5-carboxylate. Hydroxyproline + Quinone <=> L-1-Pyrroline-3-hydroxy-5-carboxylate + Hydroquinone (R03295, EC 1.5.5.3). Catalysed by hydroxyproline dehydrogenase: PRODH2 (121484394).
  alpha-D-Ribose 1-phosphate <=> D-Ribose 5-phosphate (R01057, EC 5.4.2.2, 5.4.2.7). Catalysed by phosphoglucomutase: PGM1; phosphoglucomutase / phosphopentomutase: PGM2.
  UMP <=> UTP. UTP + H2O <=> UMP + Diphosphate (R00662, EC 3.6.1.9, 3.6.1.-). Catalysed by ectonucleotide pyrophosphatase/phosphodiesterase family member 1/3: ENPP1, 121491391; putative bifunctional nucleoside triphosphate pyrophosphatase / methyltransferase: ASMTL.
  UMP <=> Uridine. UMP + H2O <=> Uridine + Orthophosphate (R00963, EC 3.1.3.5). Catalysed by 5'-nucleotidase: NT5C, NT5C1A, NT5C2, NT5C1B, NT5M; 5'-nucleotidase: NT5E.
  UMP <=> Uridine. UTP + Uridine <=> UDP + UMP (R00967). Catalysed by uridine kinase: UCK1, UCKL1, UCK2.
  UMP <=> Uridine. GTP + Uridine <=> GDP + UMP (R00968, EC 2.7.1.48). Catalysed by uridine kinase: UCK1, UCKL1, UCK2.
  UMP <=> Uridine. ITP + Uridine <=> IDP + UMP (R00970). Catalysed by uridine kinase: UCK1, UCKL1, UCK2.
  UMP <=> Uridine. dGTP + Uridine <=> dGDP + UMP (R01880). Catalysed by uridine kinase: UCK1, UCKL1, UCK2.
  UMP <=> Uridine. dTTP + Uridine <=> dTDP + UMP (R02097). Catalysed by uridine kinase: UCK1, UCKL1, UCK2.
  UMP <=> Uridine. dCTP + Uridine <=> dCDP + UMP (R02327). Catalysed by uridine kinase: UCK1, UCKL1, UCK2.
  UMP <=> Uridine. dUTP + Uridine <=> dUDP + UMP (R02332). Catalysed by uridine kinase: UCK1, UCKL1, UCK2.
  Riboflavin <=> FMN. FMN + H2O <=> Riboflavin + Orthophosphate (R00548, EC 3.1.3.2). Catalysed by tartrate-resistant acid phosphatase type 5: ACP5 (121494226); low molecular weight phosphotyrosine protein phosphatase: 121492501; lysosomal acid phosphatase: ACP2 (121472220).
  FAD <=> FMN. FAD + H2O <=> AMP + FMN (R00160, EC 3.6.1.9). Catalysed by ectonucleotide pyrophosphatase/phosphodiesterase family member 1/3: ENPP1, 121491391.
  Thiamin diphosphate <=> Thiamin monophosphate. Thiamin diphosphate + H2O <=> Thiamin monophosphate + Orthophosphate (R00615, EC 3.6.1.15). Catalysed by nucleoside-triphosphatase: NTPCR.
  Thiamin diphosphate <=> Thiamin triphosphate. Thiamin triphosphate + H2O <=> Thiamin diphosphate + Orthophosphate (R00618, EC 3.6.1.28). Catalysed by thiamine-triphosphatase: THTPA (121493113).
  Thiamin diphosphate <=> Thiamin triphosphate. Thiamin diphosphate + ADP <=> Thiamin triphosphate + AMP (R11319, EC 2.7.4.3). Catalysed by adenylate kinase: AK1, AK8, AK5, AK7, 121494330, AK2, AK4.
  1-Phosphatidyl-D-myo-inositol <=> Inositol 1-phosphate. 1-Phosphatidyl-D-myo-inositol + H2O <=> Inositol 1-phosphate + 1,2-Diacyl-sn-glycerol (R03332, EC 3.1.4.11). Catalysed by phosphatidylinositol phospholipase C, gamma-1: PLCG1; phosphatidylinositol phospholipase C, delta: PLCD3, PLCD1, PLCD4; phosphatidylinositol phospholipase C, beta: PLCB3, PLCB2, PLCB1, PLCB4; phosphatidylinositol phospholipase C, gamma-2: PLCG2; phosphatidylinositol phospholipase C, epsilon: PLCE1; phosphatidylinositol phospholipase C, zeta: PLCZ1; phosphatidylinositol phospholipase C, eta: PLCH1, PLCH2.
  Inositol 1-phosphate <=> myo-Inositol. Inositol 1-phosphate + H2O <=> myo-Inositol + Orthophosphate (R01185, EC 3.1.3.25). Catalysed by myo-inositol-1(or 4)-monophosphatase: IMPA2, IMPA1.
  myo-Inositol + CDP-diacylglycerol <=> 1-Phosphatidyl-D-myo-inositol. CDP-diacylglycerol + myo-Inositol <=> CMP + 1-Phosphatidyl-D-myo-inositol (R01802, EC 2.7.8.11). Catalysed by CDP-diacylglycerol--inositol 3-phosphatidyltransferase: CDIPT (121487989).
  1-Phosphatidyl-D-myo-inositol <=> 1-Phosphatidyl-1D-myo-inositol 3-phosphate. ATP + 1-Phosphatidyl-D-myo-inositol <=> ADP + 1-Phosphatidyl-1D-myo-inositol 3-phosphate (R03362, EC 2.7.1.137, 2.7.1.154). Catalysed by phosphatidylinositol 3-kinase: PIK3C3 (121491613); phosphatidylinositol-4-phosphate 3-kinase: PIK3C2A (121476233), PIK3C2G (121479696), PIK3C2B (121501727).
  1-Phosphatidyl-D-myo-inositol <=> 1-Phosphatidyl-1D-myo-inositol 3-phosphate. 1-Phosphatidyl-1D-myo-inositol 3-phosphate + H2O <=> 1-Phosphatidyl-D-myo-inositol + Orthophosphate (R03363, EC 3.1.3.64, 3.1.3.67). Catalysed by myotubularin: MTM1 (121483157); phosphatidylinositol-3,4,5-trisphosphate 3-phosphatase and dual-specificity protein phosphatase PTEN: PTEN (121475822).
  1-Phosphatidyl-D-myo-inositol <=> 1-Phosphatidyl-1D-myo-inositol 4-phosphate. 1-Phosphatidyl-1D-myo-inositol 4-phosphate + H2O <=> 1-Phosphatidyl-D-myo-inositol + Orthophosphate (R11680, EC 3.1.3.-). Catalysed by phosphatidylinositol 4-phosphatase: SACM1L (121495335); phosphatidylinositol 4-phosphatase: INPP5F (121484569).
  1-Phosphatidyl-1D-myo-inositol 4-phosphate <=> 1-Phosphatidyl-D-myo-inositol 4,5-bisphosphate. 1-Phosphatidyl-D-myo-inositol 4,5-bisphosphate + H2O <=> 1-Phosphatidyl-1D-myo-inositol 4-phosphate + Orthophosphate (R04404, EC 3.1.3.36). Catalysed by inositol polyphosphate 5-phosphatase INPP5B/F: INPP5B (121481258), OCRL (121483108); inositol polyphosphate 5-phosphatase INPP5E: INPP5E (121473082); synaptojanin: SYNJ1 (121479423), SYNJ2 (121484813).
  1-Phosphatidyl-1D-myo-inositol 4-phosphate <=> 1-Phosphatidyl-1D-myo-inositol 3,4-bisphosphate. ATP + 1-Phosphatidyl-1D-myo-inositol 4-phosphate <=> ADP + 1-Phosphatidyl-1D-myo-inositol 3,4-bisphosphate (R05795, EC 2.7.1.154). Catalysed by phosphatidylinositol-4-phosphate 3-kinase: PIK3C2A, PIK3C2G, PIK3C2B.
  1-Phosphatidyl-1D-myo-inositol 3,4-bisphosphate <=> 1-Phosphatidyl-1D-myo-inositol 3-phosphate. 1-Phosphatidyl-1D-myo-inositol 3,4-bisphosphate + H2O <=> 1-Phosphatidyl-1D-myo-inositol 3-phosphate + Orthophosphate (R07299, EC 3.1.3.66). Catalysed by inositol polyphosphate-4-phosphatase: INPP4A, INPP4B.
  (GlcN)1 (Ino-P)1 <=> 6-(alpha-D-glucosaminyl)-1D-myo-inositol. G00144 + H2O <=> 6-(alpha-D-glucosaminyl)-1D-myo-inositol + Phosphatidate (R06623, EC 3.1.4.50). Catalysed by glycosylphosphatidylinositol phospholipase D: GPLD1 (121499732).
  (GlcN)1 (Ino(acyl)-P)1 (Man)3 (EtN)1 (P)1 <=> (GlcN)1 (Ino(acyl)-P)1 (Man)4 (EtN)1 (P)1. Dolichyl phosphate D-mannose + G00149 <=> Dolichyl phosphate + G00140 (R07129, EC 2.4.1.-). Catalysed by GPI mannosyltransferase 4: PIGZ (121498522).
  (GlcN)1 (Ino(acyl)-P)1 (Man)4 (EtN)1 (P)1 <=> (GlcN)1 (Ino(acyl)-P)1 (Man)4 (EtN)2 (P)2. Phosphatidylethanolamine + G00140 <=> 1,2-Diacyl-sn-glycerol + G00141 (R05923, EC 2.7.-.-). Catalysed by GPI ethanolamine phosphate transferase 2/3 subunit F: PIGF; GPI ethanolamine phosphate transferase 3 subunit O: PIGO.
  (GlcN)1 (Ino(acyl)-P)1 (Man)4 (EtN)2 (P)2 <=> (GlcN)1 (Ino(acyl)-P)1 (Man)4 (EtN)3 (P)3. Phosphatidylethanolamine + G00141 <=> 1,2-Diacyl-sn-glycerol + G00151 (R05924, EC 2.7.-.-). Catalysed by GPI ethanolamine phosphate transferase 2/3 subunit F: PIGF; ethanolamine phosphate transferase 2 subunit G: PIGG.
  Menaquinone <=> Menaquinol. Menaquinone + H+ + NADH <=> Menaquinol + NAD+ (R02964, EC 1.6.5.2). Catalysed by NAD(P)H dehydrogenase (quinone): NQO1 (121500827).
  2-Polyprenyl-6-methoxyphenol <=> 2-Polyprenyl-6-methoxy-1,4-benzoquinone. 2-Polyprenyl-6-methoxyphenol + Oxygen <=> 2-Polyprenyl-6-methoxy-1,4-benzoquinone + H2O (R08773, EC 1.14.13.-). Catalysed by 4-hydroxy-3-polyprenylbenzoate 5-hydroxylase / 2-methoxy-6-polyprenylphenol 4-hydroxylase: COQ6.
  2-Polyprenyl-6-methoxy-1,4-benzoquinone <=> 2-Polyprenyl-3-methyl-6-methoxy-1,4-benzoquinone. 2-Polyprenyl-6-methoxy-1,4-benzoquinone + S-Adenosyl-L-methionine <=> 2-Polyprenyl-3-methyl-6-methoxy-1,4-benzoquinone + S-Adenosyl-L-homocysteine (R08774). Catalysed by 2-methoxy-6-polyprenyl-1,4-benzoquinol methylase: COQ5.
  2-Polyprenyl-3-methyl-6-methoxy-1,4-benzoquinone <=> 2-Polyprenyl-3-methyl-5-hydroxy-6-methoxy-1,4-benzoquinone. 2-Polyprenyl-3-methyl-6-methoxy-1,4-benzoquinone + Reduced acceptor + Oxygen <=> 2-Polyprenyl-3-methyl-5-hydroxy-6-methoxy-1,4-benzoquinone + Acceptor + H2O (R08775, EC 1.14.13.-). Catalysed by 3-demethoxyubiquinol 3-hydroxylase: COQ7.
  L-Homocysteine <=> L-Methionine. S-Methyl-L-methionine + L-Homocysteine <=> 2 L-Methionine (R11063, EC 2.1.1.10). Catalysed by homocysteine S-methyltransferase: BHMT2 (121489125).
  UDP-glucose <=> D-Glucose 1-phosphate. UDP-glucose + H2O <=> UMP + D-Glucose 1-phosphate (R00287, EC 3.6.1.9). Catalysed by ectonucleotide pyrophosphatase/phosphodiesterase family member 1/3: ENPP1, 121491391.
  Sucrose <=> D-Glucose + D-Fructose. Sucrose + H2O <=> D-Fructose + D-Glucose (R00801, EC 3.2.1.10, 3.2.1.20, 3.2.1.48). Catalysed by sucrase-isomaltase: SI; maltase-glucoamylase: 121489170, MGAM; lysosomal alpha-glucosidase: GAA (121473360); neutral alpha-glucosidase C: GANC (121485769).
  D-Glucose 1-phosphate <=> alpha-D-Glucose 1,6-bisphosphate. 3-Phospho-D-glyceroyl phosphate + D-Glucose 1-phosphate <=> 3-Phospho-D-glycerate + alpha-D-Glucose 1,6-bisphosphate (R01660, EC 2.7.1.106). Catalysed by glucose-1,6-bisphosphate synthase: PGM2L1 (121476449).
  alpha,alpha-Trehalose <=> D-Glucose. alpha,alpha-Trehalose + H2O <=> 2 D-Glucose (R00010, EC 3.2.1.28). Catalysed by alpha,alpha-trehalase: 121499418.
  Cellobiose <=> D-Glucose. Cellobiose + H2O <=> 2 D-Glucose (R00306, EC 3.2.1.21). Catalysed by beta-glucosidase: 121489616.
  Cellodextrin <=> Cellobiose. Cellodextrin + (n-2) H2O <=> (n-2) D-Glucose + Cellobiose (R02887, EC 3.2.1.21). Catalysed by beta-glucosidase: 121489616.
  beta-D-Glucoside <=> D-Glucose. beta-D-Glucoside + H2O <=> D-Glucose + ROH (R03527, EC 3.2.1.21). Catalysed by beta-glucosidase: 121489616.
  UDP-glucuronate <=> D-Glucuronate. UDP-glucuronate + H2O <=> UDP + D-Glucuronate (R08615, EC 2.4.1.17). Catalysed by glucuronosyltransferase: 121473053, 121473054, 121473055, UGT2A1, 121496936, 121496937, 121496938, 121496939, 121497065, 121497067.
  D-Glucuronolactone <=> D-Glucarate. D-Glucuronolactone + NAD+ + 2 H2O <=> D-Glucarate + NADH + H+ (R02957, EC 1.2.1.3). Catalysed by aldehyde dehydrogenase (NAD+): ALDH2, 121482369, ALDH16A1, ALDH1B1, ALDH3A2; aldehyde dehydrogenase family 9 member A1: ALDH9A1; aldehyde dehydrogenase family 7 member A1: ALDH7A1.
  L-Arabitol <=> L-Arabinose. L-Arabitol + NAD+ <=> L-Arabinose + NADH + H+ (R01758, EC 1.1.1.21). Catalysed by aldehyde reductase: AKR1B1 (121475158).
  L-Arabitol <=> L-Arabinose. L-Arabitol + NADP+ <=> L-Arabinose + NADPH + H+ (R01759, EC 1.1.1.21). Catalysed by aldehyde reductase: AKR1B1.
  (GlcNAc)3 (Man)3 (Asn)1 <=> (GlcNAc)3 (LFuc)1 (Man)3 (Asn)1. GDP-L-fucose + G00014 <=> GDP + G10770 (R09319, EC 2.4.1.68). Catalysed by glycoprotein 6-alpha-L-fucosyltransferase: FUT8.
  (Gal)1 (GlcNAc)3 (LFuc)1 (Man)3 (Asn)1 <=> (Gal)1 (GlcNAc)2 (LFuc)1 (Man)3 (Asn)1. G13057 + H2O <=> N-Acetyl-D-glucosamine + G13058 (R09323, EC 3.2.1.52). Catalysed by hexosaminidase: HEXD (121473390).
  Indole-3-acetaldehyde <=> Indole-3-acetate. Indole-3-acetaldehyde + NAD+ + H2O <=> Indole-3-acetate + NADH + H+ (R02678, EC 1.2.1.3). Catalysed by aldehyde dehydrogenase (NAD+): ALDH2, 121482369, ALDH16A1, ALDH1B1, ALDH3A2; aldehyde dehydrogenase family 9 member A1: ALDH9A1; aldehyde dehydrogenase family 7 member A1: ALDH7A1.
  L-Tryptophan <=> Indolepyruvate. L-Tryptophan + H2O + Oxygen <=> Indolepyruvate + Ammonia + Hydrogen peroxide (R00677, EC 1.4.3.2). Catalysed by L-amino-acid oxidase: IL4I1, 121481065.
  3,4-Dihydroxyphenylacetaldehyde <=> 3,4-Dihydroxyphenylacetate. 3,4-Dihydroxyphenylacetaldehyde + NAD+ + H2O <=> 3,4-Dihydroxyphenylacetate + NADH + H+ (R03300, EC 1.2.1.5). Catalysed by aldehyde dehydrogenase (NAD(P)+): ALDH3B2, ALDH3B1, ALDH3A1.
  3,4-Dihydroxyphenylacetaldehyde <=> 3,4-Dihydroxyphenylacetate. 3,4-Dihydroxyphenylacetaldehyde + NADP+ + H2O <=> 3,4-Dihydroxyphenylacetate + NADPH + H+ (R03302, EC 1.2.1.5). Catalysed by aldehyde dehydrogenase (NAD(P)+): ALDH3B2, ALDH3B1, ALDH3A1.
  L-Formylkynurenine <=> Formylanthranilate. L-Formylkynurenine + H2O <=> Formylanthranilate + L-Alanine (R03936, EC 3.7.1.3). Catalysed by kynureninase: KYNU.
  Formylanthranilate <=> Anthranilate. Formylanthranilate + H2O <=> Formate + Anthranilate (R00988, EC 3.5.1.9). Catalysed by arylformamidase: AFMID.
  Anthranilate <=> L-Kynurenine. L-Kynurenine + H2O <=> Anthranilate + L-Alanine (R00987, EC 3.7.1.3). Catalysed by kynureninase: KYNU.
  L-Kynurenine <=> 4-(2-Aminophenyl)-2,4-dioxobutanoate. L-Kynurenine + 2-Oxoglutarate <=> 4-(2-Aminophenyl)-2,4-dioxobutanoate + L-Glutamate (R01956, EC 2.6.1.7). Catalysed by kynurenine---oxoglutarate transaminase / cysteine-S-conjugate beta-lyase / glutamine---phenylpyruvate transaminase: KYAT1, KYAT3; kynurenine/2-aminoadipate aminotransferase: AADAT.
  3-Hydroxyanthranilate <=> Cinnavalininate. 2 3-Hydroxyanthranilate + 4 Oxygen <=> Cinnavalininate + 2 Superoxide + 2 Hydrogen peroxide + 2 H+ (R02670, EC 1.11.1.6). Catalysed by catalase: CAT.
  Nicotinate D-ribonucleotide <=> Nicotinate. Nicotinate D-ribonucleotide + Diphosphate + ADP + Orthophosphate <=> Nicotinate + 5-Phospho-alpha-D-ribose 1-diphosphate + ATP + H2O + H+ (R01724, EC 6.3.4.21). Catalysed by nicotinate phosphoribosyltransferase: NAPRT (121498855).
  Nicotinamide <=> 1-Methylnicotinamide. S-Adenosyl-L-methionine + Nicotinamide + H+ <=> S-Adenosyl-L-homocysteine + 1-Methylnicotinamide (R01269, EC 2.1.1.1). Catalysed by nicotinamide N-methyltransferase: 121499290, 121500621.
  1-Methylnicotinamide <=> N1-Methyl-4-pyridone-5-carboxamide. 1-Methylnicotinamide + Oxygen + H2O <=> N1-Methyl-4-pyridone-5-carboxamide + Hydrogen peroxide + H+ (R04085, EC 1.2.3.1). Catalysed by aldehyde oxidase: 121480502, 121480828.
  1-Methylnicotinamide <=> N1-Methyl-2-pyridone-5-carboxamide. 1-Methylnicotinamide + Oxygen + H2O <=> N1-Methyl-2-pyridone-5-carboxamide + Hydrogen peroxide + H+ (R08408, EC 1.2.3.1). Catalysed by aldehyde oxidase: 121480502, 121480828.
  Nicotinate D-ribonucleotide <=> Deamino-NAD+. Deamino-NAD+ + H2O <=> AMP + Nicotinate D-ribonucleotide (R03004, EC 3.6.1.22, 3.6.1.9). Catalysed by ectonucleotide pyrophosphatase/phosphodiesterase family member 1/3: ENPP1, 121491391; NAD+ diphosphatase: NUDT13 (121487408), NUDT12 (121489778).
  Nicotinate D-ribonucleotide <=> Nicotinate D-ribonucleoside. Nicotinate D-ribonucleotide + H2O <=> Nicotinate D-ribonucleoside + Orthophosphate (R03346, EC 3.1.3.5). Catalysed by 5'-nucleotidase: NT5C, NT5C1A, NT5C2, NT5C1B, NT5M; 5'-nucleotidase: NT5E.
  Nicotinate D-ribonucleoside <=> Nicotinate. Nicotinate D-ribonucleoside + Orthophosphate <=> Nicotinate + alpha-D-Ribose 1-phosphate + H+ (R02295, EC 2.4.2.1). Catalysed by purine-nucleoside phosphorylase: PNP.
  Nicotinate D-ribonucleotide <=> Nicotinate D-ribonucleoside. Nicotinate D-ribonucleotide + ADP <=> Nicotinate D-ribonucleoside + ATP (R03347, EC 2.7.1.173). Catalysed by nicotinamide/nicotinate riboside kinase: NMRK1 (121485262).
  NAD+ <=> Nicotinamide. NAD+ + H2O <=> Nicotinamide + ADP-ribose (R00102, EC 3.2.2.6). Catalysed by ADP-ribosyl cyclase 1: CD38 (121489687); ADP-ribosyl cyclase 2: BST1 (121489283); NAD(+) hydrolase SARM1: SARM1 (121472852).
  NAD+ <=> NADP+. ATP + NAD+ <=> ADP + NADP+ (R00104, EC 2.7.1.23). Catalysed by NAD+ kinase: NADK2 (121486896), NADK (121499804).
  NAD+ <=> Nicotinamide. NAD+ + Histone N6-acetyl-L-lysine + H2O <=> Nicotinamide + Histone-L-lysine + O-Acetyl-ADP-ribose + H+ (R10633, EC 2.3.1.286). Catalysed by NAD-dependent protein deacetylase sirtuin 1: SIRT1 (121487787); NAD-dependent protein deacetylase sirtuin 2: SIRT2 (121479917); NAD-dependent protein deacetylase sirtuin 3: SIRT3 (121501456); NAD-dependent protein deacetylase/lipoamidase sirtuin 4: SIRT4 (121475738); NAD-dependent protein deacetylase sirtuin 5: SIRT5 (121500720); NAD-dependent protein deacetylase sirtuin 6: SIRT6 (121495762); NAD-dependent protein deacetylase sirtuin 7: SIRT7 (121473139).
  NAD+ <=> Nicotinamide. NAD+ + Protein N6-acetyl-L-lysine + H2O <=> Nicotinamide + Protein lysine + O-Acetyl-ADP-ribose + H+ (R10634, EC 2.3.1.286). Catalysed by NAD-dependent protein deacetylase sirtuin 1: SIRT1; NAD-dependent protein deacetylase sirtuin 2: SIRT2; NAD-dependent protein deacetylase sirtuin 3: SIRT3; NAD-dependent protein deacetylase/lipoamidase sirtuin 4: SIRT4; NAD-dependent protein deacetylase sirtuin 5: SIRT5; NAD-dependent protein deacetylase sirtuin 6: SIRT6; NAD-dependent protein deacetylase sirtuin 7: SIRT7.
  NAD+ <=> NADP+. NADPH + NAD+ + H+ <=> NADP+ + NADH + H+ (R13176, EC 7.1.1.1). Catalysed by proton-translocating NAD(P)+ transhydrogenase: NNT (121486763).
  dGDP <=> dGTP. dGTP + Pyruvate <=> dGDP + Phosphoenolpyruvate (R01858, EC 2.7.1.40). Catalysed by pyruvate kinase: 121477875, PKM; pyruvate kinase isozymes R/L: PKLR.
  dGDP <=> dGMP. ATP + dGMP <=> ADP + dGDP (R02090, EC 2.7.4.8). Catalysed by guanylate kinase: GUK1, 121478027, 121486998.
  dCDP <=> dCMP. ATP + dCMP <=> ADP + dCDP (R01665, EC 2.7.4.14). Catalysed by UMP-CMP kinase: CMPK1, 121496467; UMP-CMP kinase 2, mitochondrial: CMPK2.
  dCDP <=> dCMP. dCDP + H2O <=> dCMP + Orthophosphate (R01667, EC 3.6.1.12). Catalysed by dCTP diphosphatase: DCTPP1.
  Links Enzyme N6-(lipoyl)lysine + 4-Methyl-2-oxopentanoate and [Dihydrolipoyllysine-residue (2-methylpropanoyl)transferase] S-(3-methylbutanoyl)dihydrolipoyllysine. 4-Methyl-2-oxopentanoate + Enzyme N6-(lipoyl)lysine <=> [Dihydrolipoyllysine-residue (2-methylpropanoyl)transferase] S-(3-methylbutanoyl)dihydrolipoyllysine + CO2 (R01702, EC 1.2.4.4). Catalysed by 2-oxoisovalerate dehydrogenase E1 component subunit alpha: BCKDHA; 2-oxoisovalerate dehydrogenase E1 component subunit beta: BCKDHB.
  L-Arginine <=> N(omega)-Hydroxyarginine. L-Arginine + Oxygen + NADPH + H+ <=> N(omega)-Hydroxyarginine + NADP+ + H2O (R00558, EC 1.14.13.39). Catalysed by nitric-oxide synthase, brain: NOS1 (121475796); nitric-oxide synthase, inducible: NOS2 (121472657); nitric-oxide synthase, endothelial: NOS3 (121489275).
  N(omega)-Hydroxyarginine <=> Nitric oxide. NADPH + 2 N(omega)-Hydroxyarginine + 2 Oxygen + H+ <=> NADP+ + 2 Nitric oxide + 2 L-Citrulline + 2 H2O (R00111, EC 1.14.13.39). Catalysed by nitric-oxide synthase, brain: NOS1; nitric-oxide synthase, inducible: NOS2; nitric-oxide synthase, endothelial: NOS3.
  4-Guanidinobutanoate <=> 4-Aminobutanoate. L-Arginine + 4-Aminobutanoate <=> L-Ornithine + 4-Guanidinobutanoate (R01989, EC 2.1.4.1). Catalysed by glycine amidinotransferase: GATM.
  4-Aminobutanoate <=> Homocarnosine. ATP + L-Histidine + 4-Aminobutanoate <=> ADP + Orthophosphate + Homocarnosine (R01991, EC 6.3.2.11). Catalysed by carnosine synthase: CARNS1.
  4-Aminobutanoate <=> Homocarnosine. Homocarnosine + H2O <=> 4-Aminobutanoate + L-Histidine (R01992, EC 3.4.13.18, 3.4.13.20). Catalysed by beta-Ala-His dipeptidase: CNDP1; cytosolic nonspecific dipeptidase: CNDP2.
  4-Guanidinobutanoate <=> 4-Aminobutanoate. 4-Guanidinobutanoate + H2O <=> 4-Aminobutanoate + Urea (R01990, EC 3.5.3.7). Catalysed by taurocyamine/4-guanidinobutanoate/3-guanidinopropanoate hydrolase: AGMAT (121497297).
  D-Arginine <=> 5-Guanidino-2-oxopentanoate. D-Arginine + H2O + Oxygen <=> 5-Guanidino-2-oxopentanoate + Ammonia + Hydrogen peroxide (R02923, EC 1.4.3.3). Catalysed by D-amino-acid oxidase: DAO.
  L-Citrulline <=> L-Arginine. 2 L-Arginine + 4 Oxygen + 3 NADPH + 3 H+ <=> 2 Nitric oxide + 2 L-Citrulline + 3 NADP+ + 4 H2O (R00557, EC 1.14.13.39). Catalysed by nitric-oxide synthase, brain: NOS1; nitric-oxide synthase, inducible: NOS2; nitric-oxide synthase, endothelial: NOS3.
  Indole <=> L-Tryptophan. L-Serine + Indole <=> L-Tryptophan + H2O (R00674, EC 4.2.1.20). Catalysed by tryptophan synthase beta chain: 121483931.
  Pyridoxal phosphate <=> Pyridoxamine phosphate. Pyridoxamine phosphate + H2O + Oxygen <=> Pyridoxal phosphate + Ammonia + Hydrogen peroxide (R00277, EC 1.4.3.5). Catalysed by pyridoxamine 5'-phosphate oxidase: PNPO.
  Pyridoxamine phosphate <=> Pyridoxamine. ATP + Pyridoxamine <=> ADP + Pyridoxamine phosphate (R02493, EC 2.7.1.35). Catalysed by pyridoxine kinase: PDXK.
  Pyridoxamine phosphate <=> Pyridoxamine. Pyridoxamine + Orthophosphate <=> Pyridoxamine phosphate + H2O (R02494, EC 3.1.3.74). Catalysed by pyridoxal phosphatase: PDXP; pyridoxal phosphate phosphatase PHOSPHO2: PHOSPHO2.
  D-Gluconic acid <=> D-Glucono-1,5-lactone. D-Glucono-1,5-lactone + H2O <=> D-Gluconic acid (R01519, EC 3.1.1.17). Catalysed by gluconolactonase: RGN.
  D-Gluconic acid <=> 6-Phospho-D-gluconate. ATP + D-Gluconic acid <=> ADP + 6-Phospho-D-gluconate (R01737, EC 2.7.1.12). Catalysed by gluconokinase: IDNK (121485116).
  Tryptamine <=> Indole-3-acetaldehyde. Tryptamine + H2O + Oxygen <=> Indole-3-acetaldehyde + Ammonia + Hydrogen peroxide (R02173, EC 1.4.3.22, 1.4.3.4). Catalysed by monoamine oxidase: MAOB, MAOA; diamine oxidase: AOC1 (121490161).
  Pregnenolone <=> 3beta-Hydroxypregn-5-en-20-one sulfate. Pregnenolone + Sulfate <=> 3beta-Hydroxypregn-5-en-20-one sulfate + H2O (R08942, EC 3.1.6.2). Catalysed by steryl-sulfatase: STS.
  Pregnenolone <=> 3beta-Hydroxypregn-5-en-20-one sulfate. Pregnenolone + 3'-Phosphoadenylyl sulfate <=> 3beta-Hydroxypregn-5-en-20-one sulfate + Adenosine 3',5'-bisphosphate (R08978, EC 2.8.2.2). Catalysed by alcohol sulfotransferase: SULT2B1.
  17alpha-Hydroxyprogesterone <=> Androstenedione. 17alpha-Hydroxyprogesterone + [Reduced NADPH---hemoprotein reductase] + Oxygen <=> Androstenedione + Acetate + [Oxidized NADPH---hemoprotein reductase] + H2O (R08518, EC 1.14.14.32). Catalysed by steroid 17alpha-monooxygenase / 17alpha-hydroxyprogesterone deacetylase: 121485837.
  Androstenedione <=> 11beta-Hydroxyandrost-4-ene-3,17-dione. 2 Reduced adrenal ferredoxin + Androstenedione + Oxygen + 2 H+ <=> 11beta-Hydroxyandrost-4-ene-3,17-dione + 2 Oxidized adrenal ferredoxin + H2O (R02725, EC 1.14.15.4). Catalysed by steroid 11beta-monooxygenase: 121499022.
  11beta-Hydroxyandrost-4-ene-3,17-dione <=> Adrenosterone. 11beta-Hydroxyandrost-4-ene-3,17-dione + NADP+ <=> Adrenosterone + NADPH + H+ (R04758, EC 1.1.1.146). Catalysed by corticosteroid 11-beta-dehydrogenase isozyme 1: HSD11B1, HSD11B1L.
  Androstenedione <=> 5alpha-Androstane-3,17-dione. 5alpha-Androstane-3,17-dione + NADP+ <=> Androstenedione + NADPH + H+ (R10242, EC 1.3.1.22). Catalysed by 3-oxo-5-alpha-steroid 4-dehydrogenase 1: SRD5A1; 3-oxo-5-alpha-steroid 4-dehydrogenase 2: SRD5A2; 3-oxo-5-alpha-steroid 4-dehydrogenase 3 / polyprenol reductase: SRD5A3.
  5alpha-Androstane-3,17-dione <=> Dihydrotestosterone. 5alpha-Androstane-3,17-dione + NADPH + H+ <=> Dihydrotestosterone + NADP+ (R13220, EC 1.1.1.51, 1.1.1.64). Catalysed by aldo-keto reductase family 1 member C3: 121496638; testosterone 17beta-dehydrogenase (NADP+): HSD17B3.
  5alpha-Androstane-3,17-dione <=> Dihydrotestosterone. 5alpha-Androstane-3,17-dione + NADH + H+ <=> Dihydrotestosterone + NAD+ (R13221, EC 1.1.1.51). Catalysed by aldo-keto reductase family 1 member C3: 121496638.
  Androsterone <=> 5alpha-Androstane-3,17-dione. Androsterone + NAD+ <=> 5alpha-Androstane-3,17-dione + NADH + H+ (R02476, EC 1.1.1.239, 1.1.1.-). Catalysed by 17beta-estradiol 17-dehydrogenase / all-trans-retinol dehydrogenase (NAD+) / 3alpha(17beta)-hydroxysteroid dehydrogenase (NAD+): HSD17B6; 11-cis-retinol dehydrogenase / 3alpha-hydroxysteroid dehydrogenase: RDH5; retinol dehydrogenase / 3alpha-hydroxysteroid dehydrogenase: DHRS9.
  Androsterone <=> Androsterone glucuronide. Androsterone + UDP-glucuronate <=> Androsterone glucuronide + UDP (R02478, EC 2.4.1.17). Catalysed by glucuronosyltransferase: 121473053, 121473054, 121473055, UGT2A1, 121496936, 121496937, 121496938, 121496939, 121497065, 121497067.
  Progesterone <=> 5beta-Pregnane-3,20-dione. 5beta-Pregnane-3,20-dione + Acceptor <=> Progesterone + Reduced acceptor (R02215, EC 1.3.99.6). Catalysed by 3-oxo-5-beta-steroid 4-dehydrogenase: AKR1D1.
  Progesterone <=> 11beta-Hydroxyprogesterone. Progesterone + 2 Reduced ferredoxin + Oxygen + 2 H+ <=> 11beta-Hydroxyprogesterone + 2 Oxidized ferredoxin + H2O (R02218, EC 1.14.15.4). Catalysed by steroid 11beta-monooxygenase: 121499022.
  11beta-Hydroxyprogesterone <=> Corticosterone. 11beta-Hydroxyprogesterone + [Reduced NADPH---hemoprotein reductase] + Oxygen <=> Corticosterone + [Oxidized NADPH---hemoprotein reductase] + H2O (R03849, EC 1.14.14.16). Catalysed by steroid 21-monooxygenase: 121500818.
  Progesterone <=> 5beta-Pregnane-3,20-dione. Progesterone + NADPH + H+ <=> 5beta-Pregnane-3,20-dione + NADP+ (R02219, EC 1.3.1.3). Catalysed by 3-oxo-5-beta-steroid 4-dehydrogenase: AKR1D1.
  Dehydroepiandrosterone <=> Dehydroepiandrosterone sulfate. Dehydroepiandrosterone sulfate + H2O <=> Dehydroepiandrosterone + Sulfate (R03404, EC 3.1.6.2). Catalysed by steryl-sulfatase: STS.
  Dehydroepiandrosterone <=> Dehydroepiandrosterone sulfate. 3'-Phosphoadenylyl sulfate + Dehydroepiandrosterone <=> Adenosine 3',5'-bisphosphate + Dehydroepiandrosterone sulfate (R03405, EC 2.8.2.2). Catalysed by alcohol sulfotransferase: SULT2B1.
  Estrone <=> Estrone 3-sulfate. 3'-Phosphoadenylyl sulfate + Estrone <=> Adenosine 3',5'-bisphosphate + Estrone 3-sulfate (R02350, EC 2.8.2.4). Catalysed by estrone sulfotransferase: 121473601.

The pathway described above: Metabolic pathways - Vulpes lagopus (Arctic fox)
KEGG pathway vlg01100
